One subsystem of Treponema_bryantii_NK4A124_[TrebryNK4A124_FD]-draft (thh32/MiMiC2), a genome-scale metabolic model of Treponema bryantii NK4A124: 3 reactions and 2 genes.

reaction | equation | compartment | EC | gene rule | PMID
O-acetyl-L-homoserine:methanethiol 3-amino-3-carboxypropyltransferase | MTTL + O-Acetyl-L-homoserine ⇌ H+ + Acetate + L-Methionine | cytosol | 2.5.1.49 | scaffold00004_261147_259885 or scaffold00008_64523_63450 | -
O-acetyl-L-homoserine:hydrogen sulfide S-(3-amino-3-carboxypropyl)transferase | O-Acetyl-L-homoserine + H2S → Acetate + Homocysteine | cytosol | 2.5.1.49 | scaffold00004_261147_259885 or scaffold00008_64523_63450 | -
O3-acetyl-L-serine:thiosulfate 2-amino-2-carboxyethyltransferase (reducing, L-cysteine-forming) | O-Acetyl-L-serine + H2S2O3 + trdrd → H+ + Acetate + L-Cysteine + Sulfite + trdox | cytosol | 2.5.1.49 | scaffold00004_261147_259885 or scaffold00008_64523_63450 | -

Subsystem: L-homocysteine biosynthesis